Organism: Pseudomonas aeruginosa PAO1
Source: PAMDB

Proteins:
Glycerol-3-phosphate acyltransferase (plsB, PA3673); Phosphatidylserine decarboxylase proenzyme (psd, PA4957)

Metabolites:
Coenzyme A; Phosphate; Dihydroxyacetone phosphate; L-Serine; Carbon dioxide; Water; NADP; NADPH; Pyrophosphate; Hydrogen Ion; PE(15:0/18:1(9Z)); Cytidine triphosphate; Cytidine monophosphate; Glycerol 3-phosphate; Stearoyl-CoA; Ethanolamine

Pathway: phospholipid biosynthesis CL(15:0cyclo/15:0cyclo/17:0cycw7c/18:1(9Z))